A KEGG organism pathway
Organism: Klebsiella ornithinolytica B6 (Prokaryotes > Bacteria > Enterobacteria > Klebsiella)
The steps and any description are KEGG's general ones. This genome's genes are matched to them by orthology.

Reactions:
O-1-Alk-1-enyl-2-acyl-sn-glycero-3-phosphoethanolamine => 1-(1-Alkenyl)-sn-glycero-3-phosphoethanolamine. O-1-Alk-1-enyl-2-acyl-sn-glycero-3-phosphoethanolamine + H2O <=> 1-(1-Alkenyl)-sn-glycero-3-phosphoethanolamine + Carboxylate (R07379, EC 3.1.1.4). Catalysed by phospholipase A1/A2: RORB6_17800.
1-Radyl-2-acyl-sn-glycero-3-phosphocholine => 1-Organyl-2-lyso-sn-glycero-3-phosphocholine. 1-Radyl-2-acyl-sn-glycero-3-phosphocholine + H2O <=> 1-Organyl-2-lyso-sn-glycero-3-phosphocholine + Carboxylate (R07387, EC 3.1.1.4). Catalysed by phospholipase A1/A2: RORB6_17800.
Acylglycerone phosphate => O-Alkylglycerone phosphate. Acylglycerone phosphate + Long-chain alcohol <=> O-Alkylglycerone phosphate + Long-chain acid anion (R04311, EC 2.5.1.26). Catalysed by alkyldihydroxyacetonephosphate synthase: RORB6_06450, RORB6_07140.

Name of this pathway: Ether lipid metabolism - Klebsiella ornithinolytica B6
KEGG pathway ror00565
Class: Metabolism > Lipid metabolism
